Cardiolipin Biosynthesis CL(i-14:0/a-13:0/a-17:0/18:2(9Z,11Z))[rac] (SMP0589819)

Organism: Rattus norvegicus
Category: Metabolite Pathway / Metabolic
Propagated by homology from SMP0358443

Description
Cardiolipin (CL) is an important component of the inner mitochondrial membrane where it constitutes about 20% of the total lipid composition. It is essential for the optimal function of numerous enzymes that are involved in mitochondrial energy metabolism (Wikipedia). Cardiolipin biosynthesis occurs mainly in the mitochondria, but there also exists an alternative synthesis route for CDP-diacylglycerol that takes place in the endoplasmic reticulum. This second route may supplement this pathway. All membrane-localized enzymes are coloured dark green in the image. First, dihydroxyacetone phosphate (or glycerone phosphate) from glycolysis is used by the cytosolic enzyme glycerol-3-phosphate dehydrogenase [NAD(+)] to synthesize sn-glycerol 3-phosphate. Second, the mitochondrial outer membrane enzyme glycerol-3-phosphate acyltransferase esterifies an acyl-group to the sn-1 position of sn-glycerol 3-phosphate to form 1-acyl-sn-glycerol 3-phosphate (lysophosphatidic acid or LPA). Third, the enzyme 1-acyl-sn-glycerol-3-phosphate acyltransferase converts LPA into phosphatidic acid (PA or 1,2-diacyl-sn-glycerol 3-phosphate) by esterifying an acyl-group to the sn-2 position of the glycerol backbone. PA is then transferred to the inner mitochondrial membrane to continue cardiolipin synthesis. Fourth, magnesium-dependent phosphatidate cytidylyltransferase catalyzes the conversion of PA into CDP-diacylglycerol. Fifth, CDP-diacylglycerol--glycerol-3-phosphate 3-phosphatidyltransferase synthesizes phosphatidylglycerophosphate (PGP). Sixth, phosphatidylglycerophosphatase and protein-tyrosine phosphatase dephosphorylates PGP to form phosphatidylglycerol (PG). Last, cardiolipin synthase catalyzes the synthesis of cardiolipin by transferring a phosphatidyl group from a second CDP-diacylglycerol to PG. It requires a divalent metal cation cofactor.

References
PMID 15057822, PMID 22673903, PMID 15489334, PMID 15632090